L-ascorbate degradation III in an organism or community that the file does not name
Subsystem of UTI89 (PaulineGHG/aucomana), a genome-scale metabolic model of an organism or community that the file does not name. It holds 3 reactions.

reaction | equation | compartment | EC | gene rule | PMID
RXN-12440: L-Ascorbate:hydrogen-peroxide oxidoreductase | 2 L-ascorbate + hydrogen peroxide => L-ascorbate + dehydroascorbate + 2 H2O | cytosol | - | - | -
RXN-12869 | 2 dehydroascorbate + dioxygen => 2 cyclic-2,3-O-oxalyl-L-threonate | cytosol | - | - | -
RXN-12872 | cyclic-2,3-O-oxalyl-L-threonate => cyclic- 3,4-O-oxalyl-L-threonate | cytosol | - | - | -